Transport in Anaerococcus prevotii ACS 065 V Col13
Subsystem of EMBL GEMs Anaerococcus prevotii ACS 065 V Col13, a genome-scale metabolic model of Anaerococcus prevotii ACS 065 V Col13. It holds 75 reactions and 69 genes.
The model file names no subsystems; reactions are grouped by the subsystem or pathway that their identifiers have in BiGG, VMH, KEGG or MetaCyc, so a group may be only a fragment of its pathway.

1. 2  hydroxymethyl phenol transport inout via proton symport (2HXMPt6)
   H+ [extracellular space] + 2 Hydroxymethyl phenol [extracellular space] ⇌ H+ [cytosol] + 2 Hydroxymethyl phenol [cytosol]

2. 2 Phosphoglycolate transport inout via proton symport (2PGLYCt6)
   H+ [extracellular space] + 2-Phosphoglycolate [extracellular space] ⇌ 2-Phosphoglycolate [cytosol] + H+ [cytosol]

3. 4 aminobenzoate extracellular to cytosol (ABZtex)
   4-Aminobenzoate [extracellular space] ⇌ 4-Aminobenzoate [cytosol]

4. Adenosine transport in via proton symport (ADNt2)
   Adenosine [extracellular space] + H+ [extracellular space] → Adenosine [cytosol] + H+ [cytosol]
   Genes: WP_004834997.1

5. Arbutin transport via PEPPyr PTS (ARBTpts)
   Phosphoenolpyruvate [cytosol] + Arbutin [extracellular space] → Arbutin 6-phosphate [cytosol] + Pyruvate [cytosol]
   Genes: WP_004834223.1 and WP_004834366.1 and WP_004834643.1

6. L aspartate reversible transport via proton symport (ASPt2r)
   L-Aspartate [extracellular space] + H+ [extracellular space] ⇌ L-Aspartate [cytosol] + H+ [cytosol]
   Genes: WP_004833927.1

7. Calcium efflux  via ABC system (CA2abc1), EC 3.6.3, 3.6.3.8
   ATP [cytosol] + Calcium [cytosol] + H2O [cytosol] → ADP [cytosol] + H+ [cytosol] + Phosphate [cytosol] + Calcium [extracellular space]
   Genes: WP_004835495.1

8. Cadmium transport out via ABC system (CD2abc1), EC 3.6.3.46
   ATP [cytosol] + Cadmium [cytosol] + H2O [cytosol] → ADP [cytosol] + H+ [cytosol] + Phosphate [cytosol] + Cadmium [extracellular space]
   Genes: WP_004835040.1 or WP_004835747.1

9. Cellobiose transport via PEP:Pyr PTS (CELLBpts_1)
   Phosphoenolpyruvate [cytosol] + Cellobiose [extracellular space] → Pyruvate [periplasm] + 6pgg c [cytosol]
   Genes: WP_004834721.1

10. Choline transport via ABC system (CHLabc)
   ATP [cytosol] + H2O [cytosol] + Choline [extracellular space] → ADP [cytosol] + Choline [cytosol] + H+ [cytosol] + Phosphate [cytosol]
   Genes: WP_004834520.1 and WP_004834538.1

11. COAt
   Coenzyme A [extracellular space] ⇌ Coenzyme A [cytosol]

12. L-carnitine transport via ABC system (CRNabc)
   ATP [cytosol] + H2O [cytosol] + L-Carnitine [extracellular space] → ADP [cytosol] + L-Carnitine [cytosol] + H+ [cytosol] + Phosphate [cytosol]
   Genes: WP_004834520.1 and WP_004834538.1

13. L cystine transport via ABC system (CYSTabc)
   ATP [cytosol] + H2O [cytosol] + L-Cystathionine [extracellular space] → ADP [cytosol] + L-Cystathionine [cytosol] + H+ [cytosol] + Phosphate [cytosol]

14. Cytidine transport in via proton symport (CYTDt2)
   Cytidine [extracellular space] + H+ [extracellular space] → Cytidine [cytosol] + H+ [cytosol]
   Genes: WP_004834997.1

15. D-alanine transport via proton symport (DALAt2r)
   D-Alanine [extracellular space] + H+ [extracellular space] ⇌ D-Alanine [cytosol] + H+ [cytosol]
   Genes: WP_004835450.1 or WP_050812123.1

16. Dodecanoate transport via proton symport (DDCAt2pp)
   Dodecanoate (n-C12:0) [periplasm] + H+ [periplasm] → Dodecanoate (n-C12:0) [cytosol] + H+ [cytosol]

17. Dipeptide transport via ABC system  cgly (DIPEPabc15)
   ATP [cytosol] + H2O [cytosol] + Cys-Gly [extracellular space] → ADP [cytosol] + Cys-Gly [cytosol] + H+ [cytosol] + Phosphate [cytosol]

18. D-serine transport via proton symport (DSERt2)
   H+ [extracellular space] + D-Serine [extracellular space] ⇌ H+ [cytosol] + D-Serine [cytosol]
   Genes: WP_050812123.1

19. Iron (II) transport via ABC system (FE2abc)
   ATP [cytosol] + H2O [cytosol] + Fe2+ [extracellular space] → ADP [cytosol] + Fe2+ [cytosol] + H+ [cytosol] + Phosphate [cytosol]
   Genes: WP_004833872.1 or WP_004834208.1 or (WP_004833872.1 and WP_004833875.1) or (WP_004835129.1 and WP_004835729.1)

20. Iron (III) transport via ABC system (FE3abc), EC 3.6.3.30
   ATP [cytosol] + H2O [cytosol] + Fe3+ [extracellular space] → ADP [cytosol] + Fe3+ [cytosol] + H+ [cytosol] + Phosphate [cytosol]
   Genes: WP_004835129.1 and WP_004835729.1

21. Folate transport via proton simport (FOLt)
   H+ [extracellular space] + Folate [extracellular space] ⇌ H+ [cytosol] + Folate [cytosol]

22. Formate transport in via proton symport (FORt2)
   Formate [extracellular space] + H+ [extracellular space] → Formate [cytosol] + H+ [cytosol]
   Genes: WP_004834713.1

23. D-fructose transport via PEP:Pyr PTS (FRUpts)
   Phosphoenolpyruvate [cytosol] + D-Fructose [extracellular space] → D-Fructose 1-phosphate [cytosol] + Pyruvate [cytosol]
   Genes: WP_004833906.1 or (WP_004833906.1 and WP_004834223.1 and WP_004834366.1)

24. D-galactose transport via ABC system (GALabc), EC 3.6.3.17
   ATP [cytosol] + H2O [cytosol] + D-Galactose [extracellular space] → ADP [cytosol] + D-Galactose [cytosol] + H+ [cytosol] + Phosphate [cytosol]
   Genes: WP_004834634.1 and WP_004834718.1 and WP_004834732.1

25. D-glucose transport via PEP:Pyr PTS (GLCpts)
   Phosphoenolpyruvate [cytosol] + D-Glucose [extracellular space] → D-Glucose 6-phosphate [cytosol] + Pyruvate [cytosol]
   Genes: (WP_004833862.1 and WP_004834643.1) or (WP_004833862.1 and WP_004834223.1 and WP_004834366.1)

26. L-glutamine transport via ABC system (GLNabc), EC 3.6.3.21
   ATP [cytosol] + H2O [cytosol] + L-Glutamine [extracellular space] → ADP [cytosol] + L-Glutamine [cytosol] + H+ [cytosol] + Phosphate [cytosol]

27. L-glutamate transport via ABC system (GLUabc), EC 3.6.3.21
   ATP [cytosol] + H2O [cytosol] + L-Glutamate [extracellular space] → ADP [cytosol] + L-Glutamate [cytosol] + H+ [cytosol] + Phosphate [cytosol]
   Genes: WP_004835722.1 and WP_004835752.1

28. L glutamate transport via proton symport  reversible (GLUt2r)
   L-Glutamate [extracellular space] + H+ [extracellular space] ⇌ L-Glutamate [cytosol] + H+ [cytosol]
   Genes: WP_004833927.1 or WP_004835713.1

29. Na+/glutamate symport (GLUt4)
   L-Glutamate [extracellular space] + Sodium [extracellular space] → L-Glutamate [cytosol] + Sodium [cytosol]
   Genes: WP_004833787.1 or WP_004833927.1 or WP_004835713.1

30. Glycine betaine transport via ABC system (GLYBabc)
   ATP [cytosol] + H2O [cytosol] + Glycine betaine [extracellular space] → ADP [cytosol] + Glycine betaine [cytosol] + H+ [cytosol] + Phosphate [cytosol]
   Genes: WP_004834520.1 and WP_004834538.1

31. Glycine betaine transport via proton symport, reversible (GLYBt2r)
   Glycine betaine [extracellular space] + H+ [extracellular space] ⇌ Glycine betaine [cytosol] + H+ [cytosol]

32. Sn-Glycerol 3-phosphate transport via ABC system (GLYC3Pabc), EC 3.6.3.20
   ATP [cytosol] + H2O [cytosol] + Glycerol 3-phosphate [extracellular space] → ADP [cytosol] + Glycerol 3-phosphate [cytosol] + H+ [cytosol] + Phosphate [cytosol]
   Genes: WP_004833882.1 and WP_004833884.1 and WP_004833887.1

33. Glycerol transport via uniport (facilitated diffusion) (GLYCt1)
   Glycerol [extracellular space] → Glycerol [cytosol]
   Genes: WP_004833919.1

34. Hexadecanoate transport via proton symport (HDCAt2pp)
   H+ [periplasm] + Hexadecanoate (n-C16:0) [periplasm] → H+ [cytosol] + Hexadecanoate (n-C16:0) [cytosol]

35. L-histidine transport via ABC system (HISabc), EC 3.6.3.21
   ATP [cytosol] + H2O [cytosol] + L-Histidine [extracellular space] → ADP [cytosol] + H+ [cytosol] + L-Histidine [cytosol] + Phosphate [cytosol]

36. Hydroquinone transport inout via proton symport (HQNt6)
   H+ [extracellular space] + Hydroquinone [extracellular space] ⇌ H+ [cytosol] + Hydroquinone [cytosol]

37. L isoleucine reversible transport via proton symport (ILEt2r)
   H+ [extracellular space] + L-Isoleucine [extracellular space] ⇌ H+ [cytosol] + L-Isoleucine [cytosol]
   Genes: WP_004834764.1 or WP_004835698.1 or (WP_004833981.1 and WP_004834041.1)

38. Inosine transport in via proton symport (INSt2)
   H+ [extracellular space] + Inosine [extracellular space] → H+ [cytosol] + Inosine [cytosol]

39. Lactose transport via PEP:Pyr PTS (LACpts)
   Phosphoenolpyruvate [cytosol] + Lactose [extracellular space] → Pyruvate [cytosol] + Lactose-6-phosphate [cytosol]
   Genes: WP_004835447.1 and WP_037371801.1

40. L leucine reversible transport via proton symport (LEUt2r)
   H+ [extracellular space] + L-Leucine [extracellular space] ⇌ H+ [cytosol] + L-Leucine [cytosol]
   Genes: WP_004834764.1 or WP_004835698.1 or (WP_004833981.1 and WP_004834041.1)

41. Malate HNa lactate antiporter (MALt10)
   L-Lactate [cytosol] + Sodium [cytosol] + 2 H+ [extracellular space] + L-Malate [extracellular space] → 2 H+ [cytosol] + L-Malate [cytosol] + L-Lactate [extracellular space] + Sodium [extracellular space]
   Genes: WP_037371531.1

42. Maltose transport via PEP:Pyr PTS (MALTpts)
   Phosphoenolpyruvate [cytosol] + Maltose [extracellular space] → Maltose 6'-phosphate [cytosol] + Pyruvate [cytosol]
   Genes: WP_004834223.1 and WP_004834366.1 and WP_004834942.1

43. L-methionine transport via ABC system (METabc)
   ATP [cytosol] + H2O [cytosol] + L-Methionine [extracellular space] → ADP [cytosol] + H+ [cytosol] + L-Methionine [cytosol] + Phosphate [cytosol]
   Genes: WP_004834765.1 and WP_004834767.1 and WP_004834789.1

44. Magnesium transport in/out via permease (no H+) (MGt5)
   Magnesium [extracellular space] → Magnesium [cytosol]
   Genes: WP_004834739.1 or WP_004835482.1

45. Manganese transport via ABC system (MNabc), EC 3.6.3.35
   ATP [cytosol] + H2O [cytosol] + Mn2+ [extracellular space] → ADP [cytosol] + H+ [cytosol] + Mn2+ [cytosol] + Phosphate [cytosol]
   Genes: WP_004835598.1 and WP_004835615.1 and WP_004835640.1 and WP_004835649.1

46. Nitrate transport in via proton symport (NO3t2)
   H+ [extracellular space] + Nitrate [extracellular space] → H+ [cytosol] + Nitrate [cytosol]

47. Octadecanoate transport via proton symport (OCDCAt2pp)
   H+ [periplasm] + Octadecanoate (n-C18:0) [periplasm] → H+ [cytosol] + Octadecanoate (n-C18:0) [cytosol]

48. Octadecenoate transport via proton symport (OCDCEAt2pp)
   H+ [periplasm] + Octadecenoate (n-C18:1) [periplasm] → H+ [cytosol] + Octadecenoate (n-C18:1) [cytosol]

49. Pdima translocase (PDIMAT)
   Phthiocerol dimycocerosate A (Mtb) [cytosol] → Phthiocerol dimycocerosate A (Mtb) [extracellular space]

50. L phenylalanine reversible transport via proton symport (PHEt2r)
   H+ [extracellular space] + L-Phenylalanine [extracellular space] ⇌ H+ [cytosol] + L-Phenylalanine [cytosol]

51. Phosphate transport via ABC system (PIabc), EC 3.6.3.27
   ATP [cytosol] + H2O [cytosol] + Phosphate [extracellular space] → ADP [cytosol] + H+ [cytosol] + 2 Phosphate [cytosol]
   Genes: WP_004834062.1

52. Phosphate transport in/out via three Na+ symporter (PIt7)
   3 Sodium [extracellular space] + Phosphate [extracellular space] → 3 Sodium [cytosol] + Phosphate [cytosol]
   Genes: WP_004835015.1

53. L-proline transport via ABC system (PROabc)
   ATP [cytosol] + H2O [cytosol] + L-Proline [extracellular space] → ADP [cytosol] + H+ [cytosol] + Phosphate [cytosol] + L-Proline [cytosol]
   Genes: WP_004834520.1 and WP_004834538.1

54. Riboflavin transport in via proton symport (RIBFLVt2)
   H+ [extracellular space] + Riboflavin [extracellular space] → H+ [cytosol] + Riboflavin [cytosol]
   Genes: WP_004834886.1

55. Salicin transport via PEP:Pyr PTS (SALCpts)
   Phosphoenolpyruvate [cytosol] + Salicin [extracellular space] → Pyruvate [cytosol] + Salicin 6-phosphate [cytosol]
   Genes: WP_004834223.1 and WP_004834366.1 and WP_004834643.1

56. Sulfate transport in via proton symport (SO4t2)
   H+ [extracellular space] + Sulfate [extracellular space] → H+ [cytosol] + Sulfate [cytosol]

57. Spermidine transport via ABC system (SPMDabc), EC 3.6.3.31
   ATP [cytosol] + H2O [cytosol] + Spermidine [extracellular space] → ADP [cytosol] + H+ [cytosol] + Phosphate [cytosol] + Spermidine [cytosol]
   Genes: WP_004835279.1 and WP_004835295.1 and WP_004835329.1 and WP_004835333.1

58. Sulfur diffusion (St)
   Sulfur [extracellular space] ⇌ Sulfur [cytosol]
   Genes: none (spontaneous)

59. Sucrose transport via PEP:Pyr PTS (SUCpts)
   Phosphoenolpyruvate [cytosol] + Sucrose [extracellular space] → Pyruvate [cytosol] + Sucrose 6-phosphate [cytosol]
   Genes: WP_004834223.1 and WP_004834366.1 and WP_004835432.1

60. Thymidine transport in via proton symport (THMDt2)
   H+ [extracellular space] + Thymidine [extracellular space] → H+ [cytosol] + Thymidine [cytosol]
   Genes: WP_004834997.1

61. Trehalose transport via PEP:Pyr PTS (TREpts), EC 2.7.1.69
   Phosphoenolpyruvate [cytosol] + Trehalose [extracellular space] → Pyruvate [cytosol] + Alpha,alpha'-Trehalose 6-phosphate [cytosol]

62. L tryptophan reversible transport via proton symport (TRPt2r)
   H+ [extracellular space] + L-Tryptophan [extracellular space] ⇌ H+ [cytosol] + L-Tryptophan [cytosol]
   Genes: WP_004833940.1

63. Tetradecanoate transport via proton symport (TTDCAt2pp)
   H+ [periplasm] + Tetradecanoate (n-C14:0) [periplasm] → H+ [cytosol] + Tetradecanoate (n-C14:0) [cytosol]

64. L tyrosine reversible transport via proton symport (TYRt2r)
   H+ [extracellular space] + L-Tyrosine [extracellular space] ⇌ H+ [cytosol] + L-Tyrosine [cytosol]

65. Uracil transport in via proton symport (URAt2)
   H+ [extracellular space] + Uracil [extracellular space] → H+ [cytosol] + Uracil [cytosol]
   Genes: WP_004834749.1

66. L valine reversible transport via proton symport (VALt2r)
   H+ [extracellular space] + L-Valine [extracellular space] ⇌ H+ [cytosol] + L-Valine [cytosol]
   Genes: WP_004834764.1 or WP_004835698.1 or (WP_004833981.1 and WP_004834041.1)

67. Xanthine transport in via proton symport (XANt2)
   H+ [extracellular space] + Xanthine [extracellular space] → H+ [cytosol] + Xanthine [cytosol]
   Genes: WP_004834011.1

68. D-xylose transport in via proton symport (XYLt2)
   H+ [extracellular space] + D-Xylose [extracellular space] → H+ [cytosol] + D-Xylose [cytosol]

69. Zinc transport via ABC system (ZNabc), EC 3.6.3.5
   ATP [cytosol] + H2O [cytosol] + Zinc [extracellular space] → ADP [cytosol] + H+ [cytosol] + Phosphate [cytosol] + Zinc [cytosol]

70. Cobalt transport via ABC system (COabc)
   ATP [cytosol] + H2O [cytosol] + Co2+ [extracellular space] → ADP [cytosol] + Co2+ [cytosol] + H+ [cytosol] + Phosphate [cytosol]
   Genes: WP_004833985.1 and WP_004834023.1 and WP_004834046.1

71. Cobalt (Co+2) transport via diffusion (extracellular to cytoplasm) (COBALTt5)
   Co2+ [cytosol] ⇌ Co2+ [extracellular space]
   Genes: WP_004835482.1

72. Copper transport via ABC system (Cuabc), EC 3.6.3.4
   ATP [cytosol] + H2O [cytosol] + Cu2+ [extracellular space] → ADP [cytosol] + Cu2+ [cytosol] + H+ [cytosol] + Phosphate [cytosol]

73. Copper export via ATPase (Cut1), EC 3.6.3.4
   ATP [cytosol] + Cu2+ [cytosol] + H2O [cytosol] → ADP [cytosol] + H+ [cytosol] + Phosphate [cytosol] + Cu2+ [extracellular space]
   Genes: WP_004834322.1 or WP_004834346.1

74. D-ribose transport via ABC system (RIBabc), EC 3.6.3.17
   ATP [cytosol] + H2O [cytosol] + D-Ribose [extracellular space] → ADP [cytosol] + H+ [cytosol] + Phosphate [cytosol] + D-Ribose [cytosol]
   Genes: WP_004835408.1 and WP_004835409.1 and WP_004835413.1 and WP_004835423.1

75. D ribose transport out via ABC system (RIBabc1)
   ATP [cytosol] + H2O [cytosol] + D-Ribose [cytosol] → ADP [cytosol] + H+ [cytosol] + Phosphate [cytosol] + D-Ribose [extracellular space]
   Genes: WP_004835408.1 and WP_004835409.1 and WP_004835413.1 and WP_004835423.1

Genes: WP_004834997.1, WP_004834223.1, WP_004834366.1, WP_004834643.1, WP_004833927.1, WP_004835495.1, WP_004835040.1, WP_004835747.1, WP_004834721.1, WP_004834520.1, WP_004834538.1, WP_004833985.1, WP_004834023.1, WP_004834046.1, WP_004835482.1, WP_004834322.1, WP_004834346.1, WP_004835450.1, WP_050812123.1, WP_004833872.1, WP_004834208.1, WP_004833875.1, WP_004835129.1, WP_004835729.1, WP_004834713.1, WP_004833906.1, WP_004834634.1, WP_004834718.1, WP_004834732.1, WP_004833862.1, WP_004835722.1, WP_004835752.1, WP_004835713.1, WP_004833787.1, WP_004833882.1, WP_004833884.1, WP_004833887.1, WP_004833919.1, WP_004834764.1, WP_004835698.1, WP_004833981.1, WP_004834041.1, WP_004835447.1, WP_037371801.1, WP_037371531.1, WP_004834942.1, WP_004834765.1, WP_004834767.1, WP_004834789.1, WP_004834739.1, WP_004835598.1, WP_004835615.1, WP_004835640.1, WP_004835649.1, WP_004834062.1, WP_004835015.1, WP_004835408.1, WP_004835409.1, WP_004835413.1, WP_004835423.1, WP_004834886.1, WP_004835279.1, WP_004835295.1, WP_004835329.1, WP_004835333.1, WP_004835432.1, WP_004833940.1, WP_004834749.1, WP_004834011.1